# De Novo Triacylglycerol Biosynthesis TG(16:1(9Z)/20:3(5Z,8Z,11Z)/20:4(5Z,8Z,11Z,14Z)) (SMP0085936, PW086955)

Organism: Caenorhabditis elegans
Category: Metabolic

## Summary
A triglyceride (TG, triacylglycerol, TAG, or triacylglyceride) is an ester derived from glycerol and three fatty acids. Triglycerides are the main constituents of body fat in humans and other animals, as well as vegetable fat (Wikipedia). De novo biosynthesis of triglycerides is also known as the phosphatidic acid pathway. All membrane-localized enzymes are coloured dark green in the image. First, dihydroxyacetone phosphate (or glycerone phosphate) from glycolysis is used by the cytoplasmic enzyme glycerol-3-phosphate dehydrogenase [NAD(+)] to synthesize sn-glycerol 3-phosphate. Second, the mitochondrial outer membrane enzyme glycerol-3-phosphate acyltransferase esterifies an acyl-group to the sn-1 position of sn-glycerol 3-phosphate to form 1-acyl-sn-glycerol 3-phosphate (lysophosphatidic acid or LPA). The next three steps are localized to the endoplasmic reticulum membrane. The enzyme 1-acyl-sn-glycerol-3-phosphate acyltransferase converts LPA into phosphatidic acid (1,2-diacyl-sn-glycerol 3-phosphate) by esterifying an acyl-group to the sn-2 position of the glycerol backbone. Next, phosphatidate phosphatase catalyzes the conversion of phosphatidic acid into diacylglycerol. Last, the enzyme diacylglycerol O-acyltransferase synthesizes triacylglycerol from diacylglycerol and a fatty acyl-CoA.

## Reactions
1. NADH + Dihydroxyacetone phosphate + Hydrogen Ion => NAD + Glycerol 3-phosphate; enzyme: Glycerol-3-phosphate dehydrogenase [NAD(+)], cytoplasmic (gpdh-2)
2. Palmitoleyl-CoA + Glycerol 3-phosphate => Coenzyme A + LPA(16:1(9Z)/0:0); enzyme: Probable glycerol-3-phosphate acyltransferase, mitochondrial (acl-6)
3. Transport: LPA(16:1(9Z)/0:0) [Mitochondrial Outer Membrane] => LPA(16:1(9Z)/0:0) [Endoplasmic Reticulum Membrane]
4. LPA(16:1(9Z)/0:0) + Meadoyl-CoA => Coenzyme A + PA(16:1(9Z)/20:3(5Z,8Z,11Z)); enzyme: Putative 1-acyl-sn-glycerol-3-phosphate acyltransferase acl-1 (acl-1)
5. Water + PA(16:1(9Z)/20:3(5Z,8Z,11Z)) => Phosphate + DG(16:1(9Z)/20:3(5Z,8Z,11Z)/0:0); enzyme: LiPIN (Mammalian lipodystrophy associated) homolog (lpin-1)
6. Arachidonyl-CoA + DG(16:1(9Z)/20:3(5Z,8Z,11Z)/0:0) => Coenzyme A + TG(16:1(9Z)/20:3(5Z,8Z,11Z)/20:4(5Z,8Z,11Z,14Z)); enzyme: O-acyltransferase (mboa-2)

## Linked pathways
Glycolysis via Dihydroxyacetone phosphate

## Proteins
Probable glycerol-3-phosphate dehydrogenase 2 (gpdh-2, P34517); O-acyltransferase (mboa-2, Q9NCE1); LiPIN (Mammalian lipodystrophy associated) homolog (lpin-1, Q9XXT5); Putative 1-acyl-sn-glycerol-3-phosphate acyltransferase acl-1 (acl-1, Q93841); Probable glycerol-3-phosphate acyltransferase, mitochondrial (acl-6, Q22949)

## Metabolites
Arachidonyl-CoA; Coenzyme A; DG(16:1(9Z)/20:3(5Z,8Z,11Z)/0:0); Dihydroxyacetone phosphate; Glycerol 3-phosphate; Hydrogen Ion; LPA(16:1(9Z)/0:0); Meadoyl-CoA; NAD; NADH; PA(16:1(9Z)/20:3(5Z,8Z,11Z)); Palmitoleyl-CoA; Phosphate; TG(16:1(9Z)/20:3(5Z,8Z,11Z)/20:4(5Z,8Z,11Z,14Z)); Water

## References
PMID 8944226, PMID 28978773, PMID 26121959